auto (LikeScience/finding-community-objective-functions): Arginine and proline metabolism
Organism: an organism or community that the file does not name
20 reactions and 17 genes.
The model file names no subsystems; reactions are grouped by the subsystem or pathway that their identifiers have in BiGG, VMH, KEGG or MetaCyc, so a group may be only a fragment of its pathway.

1. L-Arginine carboxy-lyase (rxn00405), EC 4.1.1.19
   H+ + L-Arginine => CO2 + Agmatine  (cytosol)
   Genes: CAETHG_RS06350
   Note: GENE_LIST: CAETHG_RS06350;Gene Name: CAETHG_RS06350;Enzyme Name: L-Arginine carboxy-lyase_c0;EC: Unknown

2. Agmatine iminohydrolase (rxn01029), EC 3.5.3.12
   H2O + Agmatine => NH3 + N-Carbamoylputrescine  (cytosol)
   Genes: CAETHG_RS10145
   Note: GENE_LIST: CAETHG_RS10145;Gene Name: CAETHG_RS10145;Enzyme Name: Agmatine iminohydrolase_c0;EC: Unknown

3. N2-Acetyl-L-ornithine:2-oxoglutarate aminotransferase (rxn01637), EC 2.6.1.11
   2-Oxoglutarate + N-Acetylornithine <=> L-Glutamate + 2-Acetamido-5-oxopentanoate  (cytosol)
   Genes: CAETHG_RS09670 or CAETHG_RS01130
   Note: GENE_LIST: (CAETHG_RS09670) or (CAETHG_RS01130);Gene Name: (CAETHG_RS09670) or (CAETHG_RS01130);Enzyme Name: N2-Acetyl-L-ornithine:2-oxoglutarate aminotransferase_c0;EC: Unknown

4. ATP:L-glutamate 5-phosphotransferase (rxn00179), EC 2.7.2.11
   ATP + H+ + L-Glutamate => ADP + L-Glutamyl 5-phosphate  (cytosol)
   Genes: CAETHG_RS13230
   Note: GENE_LIST: CAETHG_RS13230;Gene Name: CAETHG_RS13230;Enzyme Name: ATP:L-glutamate 5-phosphotransferase_c0;EC: Unknown

5. L-Glutamate-5-semialdehyde:NADP+ 5-oxidoreductase (phosphorylationg) (rxn02373), EC 1.2.1.41
   Phosphate + NADP + L-Glutamate5-semialdehyde <=> NADPH + L-Glutamyl 5-phosphate  (cytosol)
   Genes: CAETHG_RS13235
   Note: GENE_LIST: CAETHG_RS13235;Gene Name: CAETHG_RS13235;Enzyme Name: L-Glutamate-5-semialdehyde:NADP+ 5-oxidoreductase (phosphorylationg)_c0;EC: Unknown

6. Acetyl-CoA:L-glutamate N-acetyltransferase (rxn00192), EC 2.3.1.1
   Acetyl-CoA + L-Glutamate => H+ + CoA + N-Acetyl-L-glutamate  (cytosol)
   Genes: CAETHG_RS01140
   Note: GENE_LIST: CAETHG_RS01140;Gene Name: CAETHG_RS01140;Enzyme Name: Acetyl-CoA:L-glutamate N-acetyltransferase_c0;EC: Unknown

7. N2-Acetyl-L-ornithine:L-glutamate N-acetyltransferase (rxn01636), EC 2.3.1.35
   L-Glutamate + N-Acetylornithine <=> Ornithine + N-Acetyl-L-glutamate  (cytosol)
   Genes: CAETHG_RS01140
   Note: GENE_LIST: CAETHG_RS01140;Gene Name: CAETHG_RS01140;Enzyme Name: N2-Acetyl-L-ornithine:L-glutamate N-acetyltransferase_c0;EC: Unknown

8. ATP:N-acetyl-L-glutamate 5-phosphotransferase (rxn01917), EC 2.7.2.8
   ATP + H+ + N-Acetyl-L-glutamate <=> ADP + n-acetylglutamyl-phosphate  (cytosol)
   Genes: CAETHG_RS01135
   Note: GENE_LIST: CAETHG_RS01135;Gene Name: CAETHG_RS01135;Enzyme Name: ATP:N-acetyl-L-glutamate 5-phosphotransferase_c0;EC: Unknown

9. N-Acetyl-L-glutamate-5-semialdehyde:NADP+ 5-oxidoreductase (rxn02465), EC 1.2.1.38
   NADPH + n-acetylglutamyl-phosphate => Phosphate + NADP + 2-Acetamido-5-oxopentanoate  (cytosol)
   Genes: CAETHG_RS01145
   Note: GENE_LIST: CAETHG_RS01145;Gene Name: CAETHG_RS01145;Enzyme Name: N-Acetyl-L-glutamate-5-semialdehyde:NADP+ 5-oxidoreductase_c0;EC: Unknown

10. L-Ornithine carboxy-lyase (rxn00470), EC 4.1.1.17
   H+ + Ornithine => CO2 + Putrescine  (cytosol)
   Genes: CAETHG_RS06350
   Note: GENE_LIST: CAETHG_RS06350;Gene Name: CAETHG_RS06350;Enzyme Name: L-Ornithine carboxy-lyase_c0;EC: Unknown

11. Carbamoyl-phosphate:L-ornithine carbamoyltransferase (rxn01019), EC 2.1.3.3
   Carbamoylphosphate + Ornithine <=> 2 H+ + Phosphate + Citrulline  (cytosol)
   Genes: CAETHG_RS02810 or CAETHG_RS02140 or CAETHG_RS14860
   Note: GENE_LIST: (CAETHG_RS02810) or (CAETHG_RS02140) or (CAETHG_RS14860);Gene Name: (CAETHG_RS02810) or (CAETHG_RS02140) or (CAETHG_RS14860);Enzyme Name: Carbamoyl-phosphate:L-ornithine carbamoyltransferase_c0;EC: Unknown

12. N2-Acetyl-L-ornithine amidohydrolase (rxn00469), EC 3.5.1.14, 3.5.1.16
   H2O + N-Acetylornithine <=> Acetate + Ornithine  (cytosol)
   Genes: CAETHG_RS04740 or CAETHG_RS02125
   Note: GENE_LIST: (CAETHG_RS04740) or (CAETHG_RS02125);Gene Name: (CAETHG_RS04740) or (CAETHG_RS02125);Enzyme Name: N2-Acetyl-L-ornithine amidohydrolase_c0;EC: Unknown

13. L-Ornithine:2-oxo-acid aminotransferase (rxn00467), EC 2.6.1.13
   2-Oxoglutarate + Ornithine <=> L-Glutamate + L-Glutamate5-semialdehyde  (cytosol)
   Genes: CAETHG_RS09670 or CAETHG_RS01130
   Note: GENE_LIST: (CAETHG_RS09670) or (CAETHG_RS01130);Gene Name: (CAETHG_RS09670) or (CAETHG_RS01130);Enzyme Name: L-Ornithine:2-oxo-acid aminotransferase;EC: Unknown

14. L-glutamate 5-semialdehyde dehydratase (spontaneous) (rxn02374)
   L-Glutamate5-semialdehyde => H+ + H2O + 1-Pyrroline-5-carboxylate  (cytosol)
   Genes: CAETHG_RS13235
   Note: GENE_LIST: (CAETHG_RS13235);Gene Name: (CAETHG_RS13235);Enzyme Name: L-glutamate 5-semialdehyde dehydratase (spontaneous)_c0;EC: Unknown

15. L-Proline:NAD+ 5-oxidoreductase (rxn00929), EC 1.5.1.2
   NAD + L-Proline <=> H+ + NADH + 1-Pyrroline-5-carboxylate  (cytosol)
   Genes: CAETHG_RS07730
   Note: GENE_LIST: CAETHG_RS07730;Gene Name: CAETHG_RS07730;Enzyme Name: L-Proline:NAD+ 5-oxidoreductase_c0;EC: Unknown

16. L-Proline:NADP+ 5-oxidoreductase (rxn00931), EC 1.5.1.2
   H+ + NADPH + 1-Pyrroline-5-carboxylate => NADP + L-Proline  (cytosol)
   Genes: CAETHG_RS07730
   Note: GENE_LIST: CAETHG_RS07730;Gene Name: CAETHG_RS07730;Enzyme Name: L-Proline:NADP+ 5-oxidoreductase_c0;EC: Unknown

17. L-Glutamate 5-semialdehyde:NAD+ oxidoreductase (rxn00183), EC 1.2.1.88, 1.5.1.12
   NAD + H2O + L-Glutamate5-semialdehyde => 2 H+ + NADH + L-Glutamate  (cytosol)
   Genes: CAETHG_RS13235 and CAETHG_RS13230
   Note: GENE_LIST: (CAETHG_RS13235) and (CAETHG_RS13230);Gene Name: (CAETHG_RS13235) and (CAETHG_RS13230);Enzyme Name: L-Glutamate 5-semialdehyde:NAD+ oxidoreductase;EC: Unknown

18. L-Arginine iminohydrolase (rxn00395), EC 3.5.3.6
   L-Arginine + H2O => NH3 + Citrulline  (cytosol)
   Genes: CAETHG_RS14855
   Note: GENE_LIST: CAETHG_RS14855;Gene Name: CAETHG_RS14855;Enzyme Name: L-Arginine iminohydrolase_c0;EC: Unknown

19. Urea-1-carboxylate amidohydrolase (rxn00002), EC 3.5.1.54
   3 H+ + H2O + Allophanate => 2 CO2 + 2 NH3  (cytosol)
   Note: GENE_LIST: () and (CAETHG_RS00625);Gene Name: () and (CAETHG_RS00625);Enzyme Name: Urea-1-carboxylate amidohydrolase_c0;EC: Unknown

20. L-Arginine amidinohydrolase (rxn00394), EC 3.5.3.1
   L-Arginine + H2O => Ornithine + Urea  (cytosol)
   Genes: CAETHG_RS01370
   Note: GENE_LIST: CAETHG_RS01370;Gene Name: CAETHG_RS01370;Enzyme Name: L-Arginine amidinohydrolase_c0;EC: Unknown

Genes: CAETHG_RS06350, CAETHG_RS07730, CAETHG_RS09670, CAETHG_RS01130, CAETHG_RS14855, CAETHG_RS13235, CAETHG_RS13230, CAETHG_RS01140, CAETHG_RS01370, CAETHG_RS01145, CAETHG_RS10145, CAETHG_RS02810, CAETHG_RS02140, CAETHG_RS14860, CAETHG_RS04740, CAETHG_RS02125, CAETHG_RS01135